UMP biosynthesis III in an organism or community that the file does not name
Subsystem of Andres (Talon-Jost/SynCom), a genome-scale metabolic model of an organism or community that the file does not name. It holds 7 reactions and 6 genes.

1. hydrogen-carbonate:L-glutamine amido-ligase (ADP-forming, carbamate-phosphorylating) (rxn00414_c0), EC 6.3.5.5, 2.7.2.9
   H2O + 2 ATP + L-Glutamine + H2CO3 => Phosphate + 2 H+ + 2 ADP + L-Glutamate + Carbamoylphosphate  (cytosol)
   Genes: gnl_DSMZ_unitig_0_quiver_consensus_927831_928943 and gnl_DSMZ_unitig_0_quiver_consensus_929088_932306

2. Carbamoyl-phosphate:L-aspartate carbamoyltransferase (rxn01018_c0), EC 2.1.3.2
   Carbamoylphosphate + L-Aspartate <=> Phosphate + H+ + N-Carbamoyl-L-aspartate  (cytosol)

3. (S)-Dihydroorotate amidohydrolase (rxn01465_c0), EC 3.5.2.3
   H2O + S-Dihydroorotate <=> H+ + N-Carbamoyl-L-aspartate  (cytosol)
   Genes: gnl_DSMZ_unitig_0_quiver_consensus_5619092_5620126 or gnl_DSMZ_unitig_0_quiver_consensus_6602824_6604074

4. Orotidine-5'-phosphate:diphosphate phospho-alpha-D-ribosyl-transferase (rxn01362_c0), EC 2.4.2.10
   PRPP + Orotate => PPi + H+ + Orotidylic acid  (cytosol)
   Genes: gnl_DSMZ_unitig_0_quiver_consensus_6868576_6867935

5. orotidine-5'-phosphate carboxy-lyase (UMP-forming) (rxn00710_c0), EC 4.1.1.23
   H+ + Orotidylic acid => CO2 + UMP  (cytosol)
   Genes: gnl_DSMZ_unitig_0_quiver_consensus_1924812_1925486

6. rxn07456 (rxn07456_c0), EC 6.3.5.5, 2.7.2.9
   NH3 + 2 ATP + H2CO3 => Phosphate + 2 H+ + 2 ADP + Carbamoylphosphate  (cytosol)
   Genes: gnl_DSMZ_unitig_0_quiver_consensus_927831_928943 and gnl_DSMZ_unitig_0_quiver_consensus_929088_932306

7. 5-fluorouridine monophosphate:diphosphate phospho-alpha-D-ribosyl-transferase (rxn11759_c0), EC 2.4.2.10
   PRPP + 5-FU => PPi + 5-Fluorouridine monophosphate  (cytosol)
   Genes: gnl_DSMZ_unitig_0_quiver_consensus_6868576_6867935